One subsystem of KBase model GCF_001941825.1, a genome-scale metabolic model of Massilia putida: 10 reactions and 8 genes.
The model file names no subsystems; reactions are grouped by the subsystem or pathway that their identifiers have in BiGG, VMH, KEGG or MetaCyc, so a group may be only a fragment of its pathway.

reaction | equation | compartment | EC | gene rule | PMID
L-2-Aminoadipate:2-oxoglutarate aminotransferase | 2-Oxoglutarate + L-2-Aminoadipate <=> L-Glutamate + 2-Oxoadipate | cytosol | 2.6.1.39 | BVG12_RS10600 | -
N6-Acetyl-LL-2,6-diaminoheptanedioate amidohydrolase | H2O + N-acetyl-LL-2,6-diaminopimelate <=> Acetate + LL-2,6-Diaminopimelate | cytosol | 3.5.1.47 | BVG12_RS01265 | -
LL-2,6-Diaminoheptanedioate 2-epimerase | LL-2,6-Diaminopimelate <=> meso-2,6-Diaminopimelate | cytosol | 5.1.1.7 | BVG12_RS21240 | -
UDP-N-acetylmuramoyl-L-alanyl-D-glutamate:(L)-meso-2,6-diaminoheptanedioate gamma-ligase (ADP-forming) | ATP + meso-2,6-Diaminopimelate + UDP-N-acetylmuramoyl-L-alanyl-D-glutamate => ADP + Phosphate + H+ + UDP-N-acetylmuramoyl-L-alanyl-D-gamma-glutamyl-meso-2-6-diaminopimelate | cytosol | 6.3.2.13 | BVG12_RS24950 | -
UDP-N-acetylmuramoyl-L-alanyl-D-glutamyl-meso-2,6-diaminoheptanedioate:D-alanyl-D-alanine ligase(ADP-forming) | ATP + Ala-Ala + UDP-N-acetylmuramoyl-L-alanyl-D-gamma-glutamyl-meso-2-6-diaminopimelate => ADP + Phosphate + H+ + UDP-N-acetylmuramoyl-L-alanyl-D-glutamyl-6-carboxy-L-lysyl-D-alanyl- D-alanine | cytosol | 6.3.2.10, 6.3.2.15 | - | -
meso-2,6-diaminoheptanedioate carboxy-lyase (L-lysine-forming) | H+ + meso-2,6-Diaminopimelate => CO2 + L-Lysine | cytosol | 4.1.1.20 | BVG12_RS22020 and BVG12_RS20745 | -
N-Succinyl-LL-2,6-diaminoheptanedioate amidohydrolase | H2O + N-Succinyl-L-2,6-diaminopimelate <=> Succinate + LL-2,6-Diaminopimelate | cytosol | 3.5.1.18 | BVG12_RS10660 | -
rxn03012 | L-2-Amino-6-oxopimelate => H2O + H+ + tetrahydrodipicolinate | cytosol | 3.5.99.- | - | -
Succinyl-CoA:2,3,4,5-tetrahydropyridine-2,6-dicarboxylate N-succinyltransferase | CoA + N-Succinyl-L-2-amino-6-oxopimelate => H2O + Succinyl-CoA + tetrahydrodipicolinate | cytosol | 2.3.1.117 | BVG12_RS10645 | -
2,3,4,5-Tetrahydrodipicolinate:NADP+ oxidoreductase | NADPH + H+ + Dihydrodipicolinate => NADP + tetrahydrodipicolinate | cytosol | 1.3.1.26 | - | -

Subsystem: Lysine biosynthesis